AGORA2 Clostridium bolteae 90B8: Pyruvate metabolism
Organism: Clostridium bolteae 90B8
27 reactions and 68 genes.

- (3S)-citramalyl-CoA(5-) <=> H2O + itaconyl-CoA(5-) in the cytosol. L-Citramalyl-CoA hydro-lyase, encoded by WP_002572628.1.
- Aminoacetaldehyde + H2O + NAD+ <=> Glycine + 2 H+ + NADH in the cytosol. aldehyde dehydrogenase (aminoacetaldehyde, nad[c]) (EC 1.2.1.3), encoded by WP_007038680.1 or HMPREF1097_RS06685 or WP_002568442.1 or WP_038281837.1 or HMPREF1097_RS16310. MetaNetX MNXR27865.
- (R)-Acetoin <=> (S)-Acetoin in the cytosol. (R)-Acetoin racemase, encoded by WP_002564526.1 or HMPREF1097_RS25545 or WP_002570264.1.
- D-Glyceraldehyde + H+ + NADH <=> Glycerol + NAD+ in the cytosol. alcohol dehydrogenase (glycerol) (EC 1.1.1.1), encoded by WP_002572911.1 or WP_002568814.1 or HMPREF1097_RS23620 or HMPREF1097_RS13405 or HMPREF1097_RS10355 or WP_002569469.1. MetaNetX MNXR68334.
- butanol + NAD+ <=> Butanal + H+ + NADH in the cytosol. alcohol dehydrogenase (butanol) (EC 1.1.1.-), encoded by (HMPREF1097_RS12200 or HMPREF1097_RS09210) and unknown gene. MetaNetX MNXR15352.
- glycerone + Phosphoenolpyruvate => Dihydroxyacetone phosphate + Pyruvate in the cytosol. Dihydroxyacetone phosphotransferase (EC 2.7.1.121), encoded by HMPREF1097_RS08910 or HMPREF1097_RS08910 or (HMPREF1097_RS08100 or HMPREF1097_RS08915) or (HMPREF1097_RS08920 or HMPREF1097_RS08105). MetaNetX MNXR1539.
- Dihydroxyacetone phosphate => methylglyoxal + phosphate in the cytosol. Methylglyoxal Synthase (EC 4.2.3.3), encoded by HMPREF1097_RS22495 or WP_002567726.1 or HMPREF1097_RS23940 or WP_002568948.1. Rhea 17940; KEGG R01016; MetaNetX MNXR101551.
- Reduced glutathione + methylglyoxal => (R)-S-lactoylglutathionate(1-) in the cytosol. Lactoylglutathione Lyase (EC 4.4.1.5), encoded by HMPREF1097_RS25505 or WP_002564519.1 or WP_002566527.1. Rhea 19072; KEGG R02530; MetaNetX MNXR100355.
- H2O + (R)-S-lactoylglutathionate(1-) => Reduced glutathione + H+ + D-lactate in the cytosol. Hydroxyacylglutathione Hydrolase (EC 3.1.2.6), encoded by HMPREF1097_RS22825. Rhea 25248; KEGG R01736; MetaNetX MNXR100353.
- Acetylenedicarboxylate + H2O + H+ <=> CO2 + Pyruvate in the cytosol. acetylenedicarboxylate carboxy-lyase (pyruvate-forming), encoded by WP_002567290.1.
- Propanal + Pyruvate <=> 4-Hydroxy-2-oxohexanoate in the cytosol. 4-hydroxy-2-oxohexanoate pyruvate-lyase (propanal-forming), encoded by HMPREF1097_RS28275.
- CoA + Pyruvate => Acetyl-CoA + Formate in the cytosol. pyruvate formate lyase (EC 2.3.1.54), encoded by (HMPREF1097_RS22050 or HMPREF1097_RS21980 or HMPREF1097_RS06570 or HMPREF1097_RS06490 or HMPREF1097_RS22045 or HMPREF1097_RS10845) or (HMPREF1097_RS21975 or HMPREF1097_RS10840 or HMPREF1097_RS22055 or HMPREF1097_RS06565). MetaNetX MNXR4175.
- Acetaldehyde + CoA + NAD+ <=> Acetyl-CoA + H+ + NADH in the cytosol. acetaldehyde dehydrogenase (acetylating) (EC 1.2.1.10), encoded by HMPREF1097_RS23620. MetaNetX MNXR353.
- Acetyl-CoA + Carboxybiotin-carboxyl-carrier protein => Holocarboxylase (biotin covalent bound to Lys residue of apoC) + Malonyl-CoA in the cytosol. Acetyl-CoA:carbon-dioxide ligase (ADP-forming) (EC 6.4.1.2), encoded by HMPREF1097_RS01130 and (HMPREF1097_RS01130 or HMPREF1097_RS05800). MetaNetX MNXR48676.
- Acetyl-CoA + CO2 + Reduced ferredoxin <=> CoA + Oxidized ferredoxin + H+ + Pyruvate in the cytosol. Pyruvate-flavodoxin oxidoreductase (EC 1.2.7.-) (EC 1.2.7.1), encoded by HMPREF1097_RS18780. MetaNetX MNXR84837.
- Acetyl-CoA + phosphate <=> Acetyl phosphate + CoA in the cytosol. phosphotransacetylase (EC 2.3.1.8), encoded by WP_002564327.1 or HMPREF1097_RS24345. MetaNetX MNXR4502.
- Acetate + ATP <=> Acetyl phosphate + ADP in the cytosol. acetate kinase (EC 2.7.2.1), encoded by WP_002573148.1 or HMPREF1097_RS24340. MetaNetX MNXR390.
- Acetyl phosphate + H2O => Acetate + H+ + phosphate in the cytosol. acylphosphatase (2) (EC 3.6.1.7), encoded by HMPREF1097_RS27880. MetaNetX MNXR461.
- Acetate + Diphosphate => Acetyl phosphate + phosphate in the cytosol. Pyrophosphate:acetate phosphotransferase, encoded by HMPREF1097_RS14010 or WP_002564590.1 or WP_002571887.1 or HMPREF1097_RS25875 or HMPREF1097_RS16810 or WP_002569611.1. MetaNetX MNXR8294.
- enol-Oxaloacetate <=> Acetylenedicarboxylate + H2O in the cytosol. 2-Hydroxyethylenedicarboxylate hydro-lyase, encoded by WP_002567290.1.
- H2O + (S)-lactaldehyde + NAD+ => 2 H+ + L-lactate + NADH in the cytosol. Lactaldehyde Dehydrogenase (EC 1.2.1.22), encoded by HMPREF1097_RS02295. Rhea 14280; KEGG R01446; MetaNetX MNXR101018.
- L-lactate => Acetaldehyde + Formate in the cytosol. S lactate acetaldehyde lyase formate forming, encoded by HMPREF1097_RS10855 or HMPREF1097_RS13650 or HMPREF1097_RS12135 or HMPREF1097_RS02420.
- 2 Ferricytochrome c + L-lactate => 2 Ferrocytochrome C + 2 H+ + Pyruvate in the cytosol. L-Lactate dehydrogenase, irreversible, encoded by WP_024725852.1 or HMPREF1097_RS14195.
- L-lactate + Ubiquinone-8 => Pyruvate + Ubiquinol-8 in the cytosol. L-Lactate dehydrogenase (ubiquinone) (EC 1.1.2.3), encoded by WP_024725852.1 or HMPREF1097_RS14195. MetaNetX MNXR55668.
- L-lactate + Menaquinone 8 => Menaquinol 8 + Pyruvate in the cytosol. L-Lactate dehydrogenase (menaquinone) (EC 1.1.2.3), encoded by WP_024725852.1 or HMPREF1097_RS14195. MetaNetX MNXR69304.
- glycolaldehyde + H+ + NADH <=> 1,2-Ethanediol + NAD+ in the cytosol. Lactaldehyde reductase (glycolaldehyde), encoded by WP_002569784.1 or HMPREF1097_RS15975. MetaNetX MNXR14888.
- L-malate + NADP+ => CO2 + NADPH + Pyruvate in the cytosol. Malic Enzyme (NADP) (EC 1.1.1.40), encoded by HMPREF1097_RS26525 or HMPREF1097_RS14760 or HMPREF1097_RS20305. Rhea 18256; KEGG R00216; MetaNetX MNXR101443.

Genes: WP_002572628.1, WP_007038680.1, HMPREF1097_RS06685, WP_002568442.1, WP_038281837.1, HMPREF1097_RS16310, HMPREF1097_RS23620, HMPREF1097_RS01130, HMPREF1097_RS05800, WP_002573148.1, HMPREF1097_RS24340, WP_002567290.1, WP_002564526.1, HMPREF1097_RS25545, WP_002570264.1, HMPREF1097_RS27880, WP_002572911.1, WP_002568814.1, HMPREF1097_RS13405, HMPREF1097_RS10355, WP_002569469.1, HMPREF1097_RS12200, HMPREF1097_RS09210, HMPREF1097_RS08910, HMPREF1097_RS08100, HMPREF1097_RS08915, HMPREF1097_RS08920, HMPREF1097_RS08105, HMPREF1097_RS22825, HMPREF1097_RS28275, HMPREF1097_RS10855, HMPREF1097_RS13650, HMPREF1097_RS12135, HMPREF1097_RS02420, HMPREF1097_RS02295, WP_002569784.1, HMPREF1097_RS15975, HMPREF1097_RS25505, WP_002564519.1, WP_002566527.1, WP_024725852.1, HMPREF1097_RS14195, HMPREF1097_RS26525, HMPREF1097_RS14760, HMPREF1097_RS20305, HMPREF1097_RS22495, WP_002567726.1, HMPREF1097_RS23940, WP_002568948.1, HMPREF1097_RS22050, HMPREF1097_RS21980, HMPREF1097_RS06570, HMPREF1097_RS06490, HMPREF1097_RS22045, HMPREF1097_RS10845, HMPREF1097_RS21975, HMPREF1097_RS10840, HMPREF1097_RS22055, HMPREF1097_RS06565, HMPREF1097_RS18780, HMPREF1097_RS14010, WP_002564590.1, WP_002571887.1, HMPREF1097_RS25875, HMPREF1097_RS16810, WP_002569611.1, WP_002564327.1, HMPREF1097_RS24345